Pentose phosphate pathway in an organism or community that the file does not name
Subsystem of M_tuberculosis_iNJ661m (ankueken/network_reduction_by_balanced_complexes), a genome-scale metabolic model of an organism or community that the file does not name. It holds 15 reactions.
The model file names no subsystems; reactions are grouped by the subsystem or pathway that their identifiers have in BiGG, VMH, KEGG or MetaCyc, so a group may be only a fragment of its pathway.

1. G6PDH2
   D-Glucose 6-phosphate + NADP+ => 6-phospho-D-glucono-1,5-lactone + H+ + NADPH  (cytosol)

2. 6-phosphogluconolactonase (PGL), EC 3.1.1.31
   6-phospho-D-glucono-1,5-lactone + H2O => 6-Phospho-D-gluconate + H+  (cytosol)

3. Phosphogluconate dehydrogenase (GND), EC 1.1.1.351, 1.1.1.44
   6-Phospho-D-gluconate + NADP+ => CO2 + NADPH + D-Ribulose 5-phosphate  (cytosol)

4. Ribulose 5-phosphate 3-epimerase (RPE_f), EC 5.1.3.1
   D-Ribulose 5-phosphate => D-Xylulose 5-phosphate  (cytosol)

5. Transketolase (TKT1_f), EC 2.2.1.1
   Alpha-D-Ribose 5-phosphate + D-Xylulose 5-phosphate => Glyceraldehyde 3-phosphate + Sedoheptulose 7-phosphate  (cytosol)

6. Transaldolase (TALA_f), EC 2.2.1.2
   Glyceraldehyde 3-phosphate + Sedoheptulose 7-phosphate => D-Erythrose 4-phosphate + D-Fructose 6-phosphate  (cytosol)

7. Transketolase (TKT2_f), EC 2.2.1.1
   D-Erythrose 4-phosphate + D-Xylulose 5-phosphate => D-Fructose 6-phosphate + Glyceraldehyde 3-phosphate  (cytosol)

8. Transaldolase (TALA_b), EC 2.2.1.2
   D-Erythrose 4-phosphate + D-Fructose 6-phosphate => Glyceraldehyde 3-phosphate + Sedoheptulose 7-phosphate  (cytosol)

9. Transketolase (TKT1_b), EC 2.2.1.1
   Glyceraldehyde 3-phosphate + Sedoheptulose 7-phosphate => Alpha-D-Ribose 5-phosphate + D-Xylulose 5-phosphate  (cytosol)

10. Ribose-5-phosphate isomerase (RPI_f), EC 5.3.1.6
   Alpha-D-Ribose 5-phosphate => D-Ribulose 5-phosphate  (cytosol)

11. Ribose-5-phosphate isomerase (RPI_b), EC 5.3.1.6
   D-Ribulose 5-phosphate => Alpha-D-Ribose 5-phosphate  (cytosol)

12. Ribulose 5-phosphate 3-epimerase (RPE_b), EC 5.1.3.1
   D-Xylulose 5-phosphate => D-Ribulose 5-phosphate  (cytosol)

13. Transketolase (TKT2_b), EC 2.2.1.1
   D-Fructose 6-phosphate + Glyceraldehyde 3-phosphate => D-Erythrose 4-phosphate + D-Xylulose 5-phosphate  (cytosol)

14. ARABI_f
   D Arabinose C5H10O5 => D-Ribulose  (cytosol)

15. ARABI_b
   D-Ribulose => D Arabinose C5H10O5  (cytosol)